petroselinate biosynthesis in an organism or community that the file does not name
Subsystem of bin1 (pavan-kumar-s/community_modelling), a genome-scale metabolic model of an organism or community that the file does not name. It holds 25 reactions and 10 genes.

reaction | equation | compartment | EC | gene rule | PMID
(3R)-3-Hydroxypalmitoyl-[acyl-carrier-protein]:NADP+ oxidoreductase | NADP + R-3-hydroxypalmitoyl-acyl-carrierprotein- ⇌ H+ + NADPH + 3-oxohexadecanoyl-acp | cytosol | 2.3.1.86 | NODE_1_484047_485702 or NODE_22_71710_70094 or NODE_22_100701_99970 | -
(3R)-3-Hydroxyhexanoyl-[acyl-carrier-protein]:NADP+ oxidoreductase | NADP + D-3-Hydroxyhexanoyl-[acp] ⇌ H+ + NADPH + 3-Oxohexanoyl-[acp] | cytosol | 2.3.1.86 | NODE_1_484047_485702 or NODE_22_71710_70094 or NODE_22_100701_99970 | -
(3R)-3-Hydroxybutanoyl-[acyl-carrier protein]:NADP+ oxidoreductase | NADP + (R)-3-Hydroxybutanoyl-[acyl-carrier protein] ⇌ H+ + NADPH + Acetoacetyl-ACP | cytosol | 2.3.1.86 | NODE_1_484047_485702 or NODE_22_71710_70094 or NODE_22_100701_99970 | -
(3R)-3-Hydroxydodecanoyl-[acyl-carrier-protein]:NADP+ oxidoreductase | NADP + D-3-Hydroxydodecanoyl-[acp] ⇌ H+ + NADPH + 3-oxododecanoyl-acp | cytosol | 2.3.1.86 | NODE_1_484047_485702 or NODE_22_71710_70094 or NODE_22_100701_99970 | -
(3R)-3-Hydroxyoctanoyl-[acyl-carrier-protein]:NADP+ oxidoreductase | NADP + (R)-3-Hydroxyoctanoyl-[acyl-carrier protein] ⇌ H+ + NADPH + 3-oxooctanoyl-acp | cytosol | 2.3.1.86 | NODE_1_484047_485702 or NODE_22_71710_70094 or NODE_22_100701_99970 | -
(3R)-3-Hydroxytetradecanoyl-[acyl-carrier-protein]:NADP+ oxidoreductase | NADP + HMA ⇌ H+ + NADPH + 3-oxotetradecanoyl-acp | cytosol | 2.3.1.86 | NODE_1_484047_485702 or NODE_22_71710_70094 or NODE_22_100701_99970 | -
Octanoyl-[acyl-carrier protein]:malonyl-[acyl-carrier-protein] C-acyltransferase (decarboxylating) | H+ + Octanoyl-ACP + Malonyl-acyl-carrierprotein- → CO2 + 3-oxodecanoyl-acp + ACP | cytosol | 2.3.1.86 | NODE_1_484047_485702 or NODE_22_71710_70094 or NODE_1_39368_40531 or NODE_22_102612_101662 or NODE_22_99431_98193 or NODE_3_166320_167504 or NODE_8_158407_157193 | -
(3R)-3-Hydroxydecanoyl-[acyl-carrier-protein]:NADP+ oxidoreductase | H+ + NADPH + 3-oxodecanoyl-acp → NADP + (R)-3-Hydroxydecanoyl-[acyl-carrier protein] | cytosol | 2.3.1.86 | NODE_1_484047_485702 or NODE_22_71710_70094 or NODE_22_100701_99970 | -
Tetradecanoyl-[acyl-carrier protein]:malonyl-[acyl-carrier-protein] C-acyltransferase (decarboxylating) | H+ + Myristoyl-ACP + Malonyl-acyl-carrierprotein- → CO2 + 3-oxohexadecanoyl-acp + ACP | cytosol | 2.3.1.86 | NODE_1_484047_485702 or NODE_22_71710_70094 or NODE_1_39368_40531 or NODE_22_102612_101662 or NODE_22_99431_98193 or NODE_3_166320_167504 or NODE_8_158407_157193 | -
dodecanoyl-[acyl-carrier-protein]:malonyl-[acyl-carrier-protein] C-acyltransferase (decarboxylating) | H+ + Dodecanoyl-ACP + Malonyl-acyl-carrierprotein- → CO2 + 3-oxotetradecanoyl-acp + ACP | cytosol | 2.3.1.86 | NODE_1_484047_485702 or NODE_22_71710_70094 or NODE_1_39368_40531 or NODE_22_102612_101662 or NODE_22_99431_98193 or NODE_3_166320_167504 or NODE_8_158407_157193 | -
butyryl-[acyl-carrier protein]:malonyl-[acyl-carrier-protein] C-acyltransferase (decarboxylating) | H+ + Butyryl-ACP + Malonyl-acyl-carrierprotein- → CO2 + 3-Oxohexanoyl-[acp] + ACP | cytosol | 2.3.1.86 | NODE_1_484047_485702 or NODE_22_71710_70094 or NODE_1_39368_40531 or NODE_22_102612_101662 or NODE_22_99431_98193 or NODE_3_166320_167504 or NODE_8_158407_157193 | -
Acyl-[acyl-carrier-protein]:malonyl-[acyl-carrier-protein] C-acyltransferase (decarboxylating) | H+ + Malonyl-acyl-carrierprotein- + Acetyl-ACP → CO2 + Acetoacetyl-ACP + ACP | cytosol | 2.3.1.86 | NODE_1_484047_485702 or NODE_22_71710_70094 or NODE_1_39368_40531 or NODE_22_102612_101662 or NODE_22_99431_98193 or NODE_3_166320_167504 or NODE_8_158407_157193 | -
Decanoyl-[acyl-carrier protein]:malonyl-[acyl-carrier-protein] C-acyltransferase (decarboxylating) | H+ + Decanoyl-ACP + Malonyl-acyl-carrierprotein- → CO2 + 3-oxododecanoyl-acp + ACP | cytosol | 2.3.1.86 | NODE_1_484047_485702 or NODE_22_71710_70094 or NODE_1_39368_40531 or NODE_22_102612_101662 or NODE_22_99431_98193 or NODE_3_166320_167504 or NODE_8_158407_157193 | -
hexanoyl-[acyl-carrier protein]:malonyl-[acyl-carrier-protein] C-acyltransferase (decarboxylating) | H+ + Hexanoyl-ACP + Malonyl-acyl-carrierprotein- → CO2 + 3-oxooctanoyl-acp + ACP | cytosol | 2.3.1.86 | NODE_1_484047_485702 or NODE_22_71710_70094 or NODE_1_39368_40531 or NODE_22_102612_101662 or NODE_22_99431_98193 or NODE_3_166320_167504 or NODE_8_158407_157193 | -
Dodecanoyl-[acyl-carrier-protein] hydrolase | H2O + Dodecanoyl-ACP → H+ + ACP + ddca | cytosol | 3.1.2.14 | NODE_3_259045_258422 or NODE_3_253142_250644 | -
3-oxoacyl-[acyl-carrier-protein] reductase (n-C12:1) | H+ + NADPH + 3-oxo-cis-dodec-5-enoyl-[acyl-carrier protein] ⇌ NADP + (R)-3-hydroxy-cis-dodec-5-enoyl-[acyl-carrier protein] | cytosol | 1.1.1.100 | NODE_22_100701_99970 | -
3-oxoacyl-[acyl-carrier-protein] reductase (n-C14:1) | H+ + NADPH + 3-oxo-cis-myristol-7-eoyl-[acyl-carrier protein] ⇌ NADP + (R)-3-hydroxy-cis-myristol-7-eoyl-[acyl-carrier protein] | cytosol | 1.1.1.100 | NODE_22_100701_99970 | -
3-oxoacyl-[acyl-carrier-protein] reductase (n-C16:1) | H+ + NADPH + 3-oxo-cis-palm-9-eoyl-[acyl-carrier protein] ⇌ NADP + (R)-3-hydroxy-cis-palm-9-eoyl-[acyl-carrier protein] | cytosol | 1.1.1.100 | NODE_22_100701_99970 | -
3-oxoacyl-[acyl-carrier-protein] reductase (n-C18:0) | H+ + NADPH + 3-Oxooctadecanoyl-[acyl-carrier protein] ⇌ NADP + R-3-Hydroxyoctadecanoyl-acyl-carrierprotein- | cytosol | 1.1.1.100 | NODE_22_100701_99970 | -
3-oxoacyl-[acyl-carrier-protein] reductase (n-C18:1) | H+ + NADPH + 3-oxo-cis-vacc-11-enoyl-[acyl-carrier protein] ⇌ NADP + (R)-3-hydroxy-cis-vacc-11-enoyl-[acyl-carrier protein] | cytosol | 1.1.1.100 | NODE_22_100701_99970 | -
fatty-acyl-ACP hydrolase | H2O + Decanoyl-ACP → H+ + ACP + Decanoate | cytosol | 3.1.2.14 | NODE_3_259045_258422 | -
fatty-acyl-ACP hydrolase | H2O + Myristoyl-ACP → H+ + ACP + Myristic acid | cytosol | 3.1.2.14 | NODE_3_259045_258422 | -
fatty-acyl-ACP hydrolase | H2O + Octanoyl-ACP → H+ + ACP + octanoate | cytosol | 3.1.2.14 | NODE_3_259045_258422 | -
fatty-acyl-ACP hydrolase | H2O + Octadecanoyl-ACP → H+ + ACP + ocdca | cytosol | 3.1.2.14 | NODE_3_259045_258422 | -
RXN-9548 | H2O + Stearoyl-[acyl-carrier protein] → H+ + ACP + ocdca | cytosol | 3.1.2.14 | NODE_3_259045_258422 | -